Amino acids and related molecules in Lactococcus lactis
Subsystem of Lactococcus lactis subsp. lactis Il1403 (jmcamza/biotech-strains-gems), a genome-scale metabolic model of Lactococcus lactis. It holds 11 reactions and 9 genes.
The model file names no subsystems; reactions are grouped by the subsystem or pathway that their identifiers have in BiGG, VMH, KEGG or MetaCyc, so a group may be only a fragment of its pathway.

1. Tetrahydrodipicolinate acetyltransferase, EC 2.3.1.-, 2.3.1.89
   Acetyl-CoA + H2O + 2,3,4,5-Tetrahydrodipicolinate => CoA + N Acetyl L 2 amino 6 oxopimelate  (cytosol)
   Genes: NP_266437.1

2. Acetyl L L diaminopimelate aminotransferase
   L-Glutamate + N Acetyl L 2 amino 6 oxopimelate => 2-Oxoglutarate + N6 Acetyl LL 2 6 diaminopimelate  (cytosol)
   Genes: NP_266213.1

3. N6 acetyl LL 2 6 diaminoheptanedioate amidohydrolase
   H2O + N6 Acetyl LL 2 6 diaminopimelate <=> LL-2,6-Diaminoheptanedioate + Acetate  (cytosol)
   Genes: NP_266438.1

4. Ornithine transacetylase, EC 2.3.1.35
   N2-Acetyl-L-ornithine + L-Glutamate <=> N-Acetyl-L-glutamate + L Ornithine  (cytosol)
   Genes: NP_266954.1

5. Phosphoribosyl AMP cyclohydrolase, EC 3.5.4.19
   H+ + H2O + 1-(5-Phosphoribosyl)-AMP => 1-(5-Phosphoribosyl)-5-[(5-phosphoribosylamino)methylideneamino]imidazole-4-carboxamide  (cytosol)
   Genes: NP_267371.1

6. O succinylhomoserine lyase  methanethiol, EC 4.2.99.9
   O-Succinyl-L-homoserine + Methanethiol => H+ + L-Methionine + Succinate  (cytosol)
   Genes: NP_268074.1

7. L methionine R oxide  H2O2
   Hydrogen peroxide + L-Methionine => H2O + L methionine R oxide  (cytosol)
   Genes: NP_266345.1

8. L methionine R oxide reductase  trdrd
   Reduced thioredoxin + L methionine R oxide => H2O + L-Methionine + Oxidized thioredoxin  (cytosol)
   Genes: NP_266345.1

9. L methionine S oxide reductase  H2O2
   Hydrogen peroxide + L-Methionine => H2O + L Methionine S oxide  (cytosol)
   Genes: NP_268163.1

10. L methionine S oxide reductase  trdrd, EC 1.8.4.13, 1.8.4.14
   Reduced thioredoxin + L Methionine S oxide => H2O + L-Methionine + Oxidized thioredoxin  (cytosol)
   Genes: NP_268163.1

11. Tryptophanase  L cysteine, EC 4.4.1.1, 4.4.1.28, 4.4.1.8
   L-Cysteine + H2O => H+ + Hydrogen sulfide + Ammonium + Pyruvate  (cytosol)
   Genes: NP_266937.1